One subsystem of Path2Models BMID000000141960, a genome-scale metabolic model of Xanthomonas campestris pv. campestris (strain ATCC 33913 / NCPPB 528 / LMG 568): 2 reactions and 3 genes.
The model assigns no subsystems; reactions are grouped by the KEGG pathway of their KEGG reaction, so a group may be only a fragment of its pathway. Arrows are two-way because the pipeline did not curate directions.

1. 4-fluoromuconolactone lactonohydrolase, EC 3.1.1.45
   H2O + 4-Fluoromuconolactone <-> 2 H(+) + maleylacetate + fluoride  (intracellular)
   Genes: XCC0527 or XCC0528 or XCC2566

2. 5-fluoromuconolactone lactonohydrolase, EC 3.1.1.45
   H2O + 5-Fluoromuconolactone <-> 2 H(+) + maleylacetate + fluoride  (intracellular)
   Genes: XCC0527 or XCC0528 or XCC2566

Subsystem: Fluorobenzoate degradation